Secondary transporters in an organism or community that the file does not name
Subsystem of SRR9205980.asm1 (Gibbons-Lab/2021_microbiome_course_data), a genome-scale metabolic model of an organism or community that the file does not name. It holds 3 reactions and 3 genes.
The model file names no subsystems; reactions are grouped by the subsystem or pathway that their identifiers have in BiGG, VMH, KEGG or MetaCyc, so a group may be only a fragment of its pathway.

1. CAt6
   Calcium [cytosol] + Sodium [extracellular space] <-> Calcium [extracellular space] + Sodium [cytosol]
   Genes: k141_1_25

2. GALt2_3
   Beta D-Galactose [extracellular space] + H+ [extracellular space] -> Beta D-Galactose [cytosol] + H+ [cytosol]

3. NAt6
   H+ [extracellular space] + Sodium [extracellular space] -> H+ [cytosol] + Sodium [cytosol]
   Genes: k141_37_26 or k141_38_14